Clostridium_innocuum_HFG2 (aitorres2/Analysis-of-Metabolic-Interactions-in-a-Synthetic-Consortium-Including-Butyrogenic-Gut-Microbes): guanosine deoxyribonucleotides de novo biosynthesis I
Organism: [Clostridium] innocuum
17 reactions and 2 genes.

- ATP + 2'-Deoxy-5-hydroxymethylcytidine-5'-diphosphate <=> ADP + 2'-Deoxy-5-hydroxymethylcytidine-5'-triphosphate in the cytosol. ATP:2'-deoxy-5-hydroxymethylcytidine-5'-diphosphate phosphotransferase (EC 2.7.4.6), no gene assigned.
- ATP + UDP <=> ADP + UTP in the cytosol. ATP:UDP phosphotransferase (EC 2.7.4.6), no gene assigned.
- ATP + GDP <=> ADP + GTP in the cytosol. ATP:GDP phosphotransferase (EC 2.7.4.6), no gene assigned.
- ATP + NDP <=> ADP + NTP in the cytosol. ATP:nucleoside-diphosphate phosphotransferase (EC 2.7.4.6), no gene assigned.
- ATP + CDP <=> ADP + CTP in the cytosol. ATP:CDP phosphotransferase (EC 2.7.4.6), no gene assigned.
- ATP + IDP <=> ADP + ITP in the cytosol. ATP:IDP phosphotransferase (EC 2.7.4.6), no gene assigned.
- ATP + dTDP <=> ADP + TTP in the cytosol. ATP:dTDP phosphotransferase (EC 2.7.4.6), no gene assigned.
- ATP + dIDP <=> ADP + dITP in the cytosol. ATP:dIDP phosphotransferase (EC 2.7.4.6), no gene assigned.
- ATP + dADP <=> ADP + dATP in the cytosol. ATP:dADP phosphotransferase (EC 2.7.4.6), no gene assigned.
- ATP + dGDP <=> ADP + dGTP in the cytosol. ATP:dGDP phosphotransferase (EC 2.7.4.6), no gene assigned.
- ATP + dCDP <=> ADP + dCTP in the cytosol. ATP:dCDP phosphotransferase (EC 2.7.4.6), no gene assigned.
- ATP + dUDP <=> ADP + dUTP in the cytosol. ATP:dUDP phosphotransferase (EC 2.7.4.6), no gene assigned.
- ADP + trdrd => H2O + dADP + trdox in the cytosol. 2'-Deoxyadenosine 5'-diphosphate:oxidized-thioredoxin 2'-oxidoreductase (EC 1.17.4.1), encoded by contig_46_139504_137024 and contig_46_136966_135935.
- H2O + trdox + 2'-Deoxyribonucleoside diphosphate <=> trdrd + Ribonucleoside diphosphate in the cytosol. 2'-Deoxyribonucleoside diphosphate:oxidized-thioredoxin 2'-oxidoreductase (EC 1.17.4.1), encoded by contig_46_139504_137024 and contig_46_136966_135935.
- GDP + trdrd => H2O + dGDP + trdox in the cytosol. 2'-Deoxyguanosine 5'-diphosphate:oxidized-thioredoxin 2'-oxidoreductase (EC 1.17.4.1), encoded by contig_46_139504_137024 and contig_46_136966_135935.
- UDP + trdrd => H2O + dUDP + trdox in the cytosol. 2'-Deoxyuridine 5'-diphosphate:oxidized-thioredoxin 2'-oxidoreductase (EC 1.17.4.1), encoded by contig_46_139504_137024 and contig_46_136966_135935.
- CDP + trdrd => H2O + dCDP + trdox in the cytosol. 2'-Deoxycytidine diphosphate:oxidized-thioredoxin 2'-oxidoreductase (EC 1.17.4.1), encoded by contig_46_139504_137024 and contig_46_136966_135935.